Cardiolipin Biosynthesis CL(i-12:0/a-13:0/i-24:0/i-16:0)[rac] (SMP0357463)

Organism: Homo sapiens
Category: Metabolite Pathway / Metabolic

Description
Cardiolipin (CL) is an important component of the inner mitochondrial membrane where it constitutes about 20% of the total lipid composition. It is essential for the optimal function of numerous enzymes that are involved in mitochondrial energy metabolism (Wikipedia). Cardiolipin biosynthesis occurs mainly in the mitochondria, but there also exists an alternative synthesis route for CDP-diacylglycerol that takes place in the endoplasmic reticulum. This second route may supplement this pathway. All membrane-localized enzymes are coloured dark green in the image. First, dihydroxyacetone phosphate (or glycerone phosphate) from glycolysis is used by the cytosolic enzyme glycerol-3-phosphate dehydrogenase [NAD(+)] to synthesize sn-glycerol 3-phosphate. Second, the mitochondrial outer membrane enzyme glycerol-3-phosphate acyltransferase esterifies an acyl-group to the sn-1 position of sn-glycerol 3-phosphate to form 1-acyl-sn-glycerol 3-phosphate (lysophosphatidic acid or LPA). Third, the enzyme 1-acyl-sn-glycerol-3-phosphate acyltransferase converts LPA into phosphatidic acid (PA or 1,2-diacyl-sn-glycerol 3-phosphate) by esterifying an acyl-group to the sn-2 position of the glycerol backbone. PA is then transferred to the inner mitochondrial membrane to continue cardiolipin synthesis. Fourth, magnesium-dependent phosphatidate cytidylyltransferase catalyzes the conversion of PA into CDP-diacylglycerol. Fifth, CDP-diacylglycerol--glycerol-3-phosphate 3-phosphatidyltransferase synthesizes phosphatidylglycerophosphate (PGP). Sixth, phosphatidylglycerophosphatase and protein-tyrosine phosphatase dephosphorylates PGP to form phosphatidylglycerol (PG). Last, cardiolipin synthase catalyzes the synthesis of cardiolipin by transferring a phosphatidyl group from a second CDP-diacylglycerol to PG. It requires a divalent metal cation cofactor.

Reactions among these elements
1. Dihydroxyacetone phosphate + NADH => Glycerol 3-phosphate + NAD; catalysed by Glycerol-3-phosphate dehydrogenase [NAD(+)], cytoplasmic (GPD1)
2. Isododecanoyl-CoA + Glycerol 3-phosphate => Coenzyme A + LysoPA(i-12:0/0:0); catalysed by Glycerol-3-phosphate acyltransferase (GPAM)
3. LysoPA(i-12:0/0:0) + Anteisotridecanoyl-CoA => PA(i-12:0/a-13:0) + Coenzyme A; catalysed by 1-Acyl-sn-glycerol-3-phosphate acyltransferase epsilon (AGPAT5)
4. Cytidine triphosphate + PA(i-12:0/a-13:0) => Pyrophosphate + CDP-DG(i-12:0/a-13:0); catalysed by Phosphatidate cytidylyltransferase 2 (CDS2)
5. CDP-DG(i-12:0/a-13:0) + Glycerol 3-phosphate => PGP(i-12:0/a-13:0) + Cytidine monophosphate; catalysed by CDP-diacylglycerol--glycerol-3-phosphate 3-phosphatidyltransferase, mitochondrial (PGS1)

Proteins
Glycerol-3-phosphate dehydrogenase [NAD(+)], cytoplasmic (GPD1, P21695); 1-Acyl-sn-glycerol-3-phosphate acyltransferase epsilon (AGPAT5, Q9NUQ2); Phosphatidate cytidylyltransferase 2 (CDS2, O95674); CDP-diacylglycerol--glycerol-3-phosphate 3-phosphatidyltransferase, mitochondrial (PGS1, Q32NB8); Phosphatidylglycerophosphatase and protein-tyrosine phosphatase 1 (PTPMT1, Q8WUK0); Cardiolipin synthase (CRLS1, Q9UJA2); Glycerol-3-phosphate acyltransferase

Genes in the diagram
GPAM

Metabolites
Anteisotridecanoyl-CoA; CDP-DG(i-12:0/a-13:0); CDP-DG(i-24:0/i-16:0); Coenzyme A; Cytidine monophosphate; Cytidine triphosphate; Dihydroxyacetone phosphate; Glycerol 3-phosphate; Hydrogen Ion; Isododecanoyl-CoA; LysoPA(i-12:0/0:0); NAD; NADH; PA(i-12:0/a-13:0); PG(16:0/16:0); PGP(i-12:0/a-13:0); Phosphate; Pyrophosphate; Water

References
PMID 16678169, PMID 21173190, PMID 22409430, PMID 16460752, PMID 24549054, PMID 7772607, PMID 14702039, PMID 17974005